GCA_030284685.1 (dienerlab/2026_strain_course): 3,5-dichlorocatechol degradation
Organism: an organism or community that the file does not name
3 reactions and 1 gene.

1. 3-oxoadipate:NAD+ oxidoreductase (rxn02141_c0), EC 1.3.1.32
   H+ + NADH + Maleylacetate => NAD + 3-Oxoadipate  (cytosol)
   Genes: JASUZV010000005_1_59

2. 3-oxoadipate:NADP+ oxidoreductase (rxn02142_c0), EC 1.3.1.32
   H+ + NADPH + Maleylacetate => NADP + 3-Oxoadipate  (cytosol)
   Genes: JASUZV010000005_1_59

3. maleylacetate reductase (rxn16086_c0), EC 1.3.1.32
   H+ + NADH + 5-Methylmaleylacetate => NAD + 2-Methyl-3-oxoadipate  (cytosol)
   Genes: JASUZV010000005_1_59